Glycine, serine and threonine metabolism in Fibrobacter succinogenes (strain ATCC 19169 / S85)
Subsystem of Path2Models BMID000000141210, a genome-scale metabolic model of Fibrobacter succinogenes (strain ATCC 19169 / S85). It holds 17 reactions and 17 genes.
The model assigns no subsystems; reactions are grouped by the KEGG pathway of their KEGG reaction, so a group may be only a fragment of its pathway. Arrows are two-way because the pipeline did not curate directions.

reaction | equation | compartment | EC | gene rule | PMID
MNXR861_i: ATP:L-aspartate 4-phosphotransferase | ATP + L-aspartate(1-) <=> 4-phosphonato-L-aspartic acid(2-) + ADP | intracellular | 2.7.2.4 | Fisuc_1374 | -
MNXR832_i: L-Aspartate-4-semialdehyde:NADP+ oxidoreductase (phosphorylating) | H(+) + 4-phosphonato-L-aspartic acid(2-) + NADPH <=> L-aspartate 4-semialdehyde + NADP(+) + phosphate | intracellular | 1.2.1.11 | Fisuc_2964 | -
MNXR3044_i: L-Homoserine:NAD+ oxidoreductase | H(+) + NADH(2-) + L-aspartate 4-semialdehyde <=> L-homoserine zwitterion + NAD(+) | intracellular | 1.1.1.3 | Fisuc_2253 | -
MNXR3047_i: ATP:L-homoserine O-phosphotransferase | H(+) + O-phosphonato-L-homoserine(2-) + ADP <=> ATP + L-homoserine zwitterion | intracellular | 2.7.1.39 | Fisuc_2349 | -
MNXR3045_i: L-homoserine:NADP+ oxidoreductase | H(+) + L-aspartate 4-semialdehyde + NADPH <=> L-homoserine zwitterion + NADP(+) | intracellular | 1.1.1.3 | Fisuc_2253 | -
MNXR4184_i: 3-Phospho-D-glycerate:NAD+ 2-oxidoreductase | H(+) + NADH(2-) + 3-phospho-hydroxypyruvate <=> 3-phospho-D-glycerate + NAD(+) | intracellular | 1.1.1.95 | Fisuc_2392 or Fisuc_2660 | -
MNXR4195_i: 2-Phospho-D-glycerate 2,3-phosphomutase | 3-phospho-D-glycerate <=> 2-phospho-D-glycerate | intracellular | 5.4.2.1, 5.4.2.4 | Fisuc_0768 | -
MNXR32268_i: 3-Phosphoserine:2-oxoglutarate aminotransferase | 2-oxoglutarate + O-phospho-L-serine <=> 3-phospho-hydroxypyruvate + L-glutamate | intracellular | 2.6.1.52 | Fisuc_0581 | -
MNXR4486_i: O-phospho-L-serine phosphohydrolase | H2O + O-phospho-L-serine <=> L-serine + phosphate | intracellular | 3.1.3.2, 3.1.3.26, 3.1.3.3, 3.1.3.8 | Fisuc_2349 | -
MNXR2619_i: 5,10-Methylenetetrahydrofolate:glycine hydroxymethyltransferase | (6R)-5,10-methylenetetrahydrofolate + H2O + glycine <=> L-serine + (6S)-5,6,7,8-tetrahydrofolate | intracellular | 2.1.2.1 | Fisuc_2482 | -
MNXR58187_i: CDP-diacylglycerol:L-serine 3-phosphatidyltransferase | H(+) + CMP + 3-sn-phosphatidyl-L-serine <=> a CDP-diacylglycerol + L-serine | intracellular | 2.7.8.8 | Fisuc_0438 | -
MNXR5139_i: L-serine hydro-lyase [adding 1-C-(indol-3-yl)glycerol 3-phosphate; L-tryptophan and glyceraldehyde-3-phosphate-forming] | H2O + D-glyceraldehyde 3-phosphate + L-tryptophan zwitterion <=> L-serine + (1S,2R)-1-C-(indol-3-yl)glycerol 3-phosphate(2-) | intracellular | 4.2.1.20 | Fisuc_0179 or Fisuc_0180 or Fisuc_3045 | -
MNXR5465_i: L-Serine:glyoxylate aminotransferase | L-serine + glyoxylate <=> glycine + 3-hydroxypyruvate | intracellular | 2.6.1.45 | Fisuc_2482 | -
MNXR2743_i: Acetyl-CoA:glycine C-acetyltransferase | H(+) + CoA + L-2-amino-3-oxobutanoate <=> acetyl-CoA(4-) + glycine | intracellular | 2.3.1.29, 2.3.1.37 | Fisuc_2955 | -
MNXR55550_i: S-aminomethyldihydrolipoylprotein:(6S)-tetrahydrofolate aminomethyltransferase (ammonia-forming) | NH4(+) + dihydrolipoylprotein + (6R)-5,10-methylenetetrahydrofolate <=> (6S)-5,6,7,8-tetrahydrofolate + S(8)-aminomethyldihydrolipoylprotein | intracellular | 2.1.2.10 | Fisuc_2482 | -
MNXR5064_i: O-phospho-L-homoserine phosphate-lyase (adding water;L-threonine-forming) | O-phosphonato-L-homoserine(2-) + H2O <=> L-threonine zwitterion + phosphate | intracellular | 4.2.3.1, 4.2.99.2 | Fisuc_0721 | -
MNXR949_i: Trimethylaminoacetate:L-homosysteine S-methyltransferase | homocysteine zwitterion + betaine <=> N,N-dimethylglycine zwitterion + L-methionine zwitterion | intracellular | 2.1.1.5 | Fisuc_1165 or Fisuc_1351 | -